One subsystem of Lactobacillus reuteri strain 117r (Tjmoutinho/Lactobacillus), a genome-scale metabolic model of Limosilactobacillus reuteri: 3 reactions and 2 genes.
The model file names no subsystems; reactions are grouped by the subsystem or pathway that their identifiers have in BiGG, VMH, KEGG or MetaCyc, so a group may be only a fragment of its pathway.

- H2O + 2-Hydroxy-6-oxo-7-methylocta-2,4-dienoate <=> H+ + Oxopent-4-enoate + Isobutyrate in the cytosol. 2-Hydroxy-6-oxo-7-methylocta-2,4-dienoate acylhydrolase (EC 3.7.1.-), encoded by 1598_._324_._peg_._147.
- Acetate + H+ + Oxopent-4-enoate <=> H2O + 2-Hydroxy-6-oxo-hept-2,4-dienoate in the cytosol. 2-hydroxymuconic semi-aldehyde (m-xylene) (EC 3.7.1.-), encoded by 1598_._324_._peg_._147.
- NAD + CoA + Propanal <=> NADH + H+ + Propionyl-CoA in the cytosol. propanal:NAD+ oxidoreductase (CoA-acylating) (EC 1.2.1.-, 1.2.1.87), encoded by 1598_._324_._peg_._166.

Subsystem: Xylene degradation